Folate biosynthesis in Pelodictyon phaeoclathratiforme BU-1
Subsystem of KBase model GCF_000020645.1, a genome-scale metabolic model of Pelodictyon phaeoclathratiforme BU-1. It holds 16 reactions and 11 genes.
The model file names no subsystems; reactions are grouped by the subsystem or pathway that their identifiers have in BiGG, VMH, KEGG or MetaCyc, so a group may be only a fragment of its pathway.

1. Tetrahydrobiopterin:NADP+ oxidoreductase, EC 1.1.1.153
   NADP + Tetrahydrobiopterin <=> NADPH + H+ + 6-Lactoyl-5,6,7,8-tetrahydropterin  (cytosol)
   Genes: PPHA_RS04630

2. 6-Lactoyl-5,6,7,8-tetrahydropterin:NADP+ 2'-oxidoreductase, EC 1.1.1.153, 1.1.1.220
   NADP + 6-Lactoyl-5,6,7,8-tetrahydropterin <=> NADPH + H+ + 6-Pyruvoyltetrahydropterin  (cytosol)
   Genes: PPHA_RS04630

3. 2-amino-4-hydroxy-6-(erythro-1,2,3-trihydroxypropyl) dihydropteridine triphosphate lyase, EC 4.2.3.12
   7,8-Dihydroneopterin 3'-triphosphate <=> Triphosphate + 6-Pyruvoyltetrahydropterin  (cytosol)
   Genes: PPHA_RS09170

4. chorismate:L-glutamine aminotransferase, EC 2.6.1.85
   L-Glutamine + Chorismate <=> L-Glutamate + ADC  (cytosol)
   Genes: PPHA_RS11815 or PPHA_RS11815 or PPHA_RS02520

5. 7,8-dihydropteroate:L-glutamate ligase (ADP-forming), EC 6.3.2.12, 6.3.2.17
   ATP + L-Glutamate + Dihydropteroate => ADP + Phosphate + H+ + Dihydrofolate  (cytosol)
   Genes: PPHA_RS02125

6. Tetrahydrofolate:L-glutamate gamma-ligase (ADP-forming), EC 6.3.2.17
   ATP + L-Glutamate + Tetrahydrofolate => ADP + Phosphate + H+ + THF-L-glutamate  (cytosol)
   Genes: PPHA_RS02125

7. 4-amino-4-deoxychorismate pyruvate-lyase, EC 4.1.3.38
   ADC => Pyruvate + H+ + ABEE  (cytosol)
   Genes: PPHA_RS02520

8. 2-amino-4-hydroxy-6-hydroxymethyl-7,8-dihydropteridine-diphosphate:4-aminobenzoate 2-amino-4-hydroxydihydropteridine-6-methenyltransferase, EC 2.5.1.15
   ABEE + 2-Amino-4-hydroxy-6-hydroxymethyl-7-8-dihydropteridinediphosphate => PPi + H+ + Dihydropteroate  (cytosol)
   Genes: PPHA_RS02555

9. 2-amino-4-hydroxy-6-hydroxymethyl-7,8-dihydropteridine:4-aminobenzoate 2-amino-4-hydroxydihydropteridine-6-methenyltransferase, EC 2.5.1.15
   ABEE + 6-hydroxymethyl dihydropterin <=> H2O + Dihydropteroate  (cytosol)
   Genes: PPHA_RS02555

10. GTP 8,9-hydrolase, EC 3.5.4.16
   H2O + GTP => Formamidopyrimidine nucleoside triphosphate  (cytosol)
   Genes: PPHA_RS09175

11. formamidopyrimidine nucleoside triphosphate amidohydrolase, EC 3.5.4.16
   H2O + Formamidopyrimidine nucleoside triphosphate <=> Formate + H+ + 2,5-Diaminopyrimidine nucleoside triphosphate  (cytosol)
   Genes: PPHA_RS09175

12. 2,5-Diaminopyrimidine nucleoside triphosphate mutase, EC 3.5.4.16
   2,5-Diaminopyrimidine nucleoside triphosphate <=> 2,5-Diamino-6-(5'-triphosphoryl-3',4'-trihydroxy-2'-oxopentyl)- amino-4-oxopyrimidine  (cytosol)
   Genes: PPHA_RS09175

13. 2-Amino-4-hydroxy-6-(erythro-1,2,3-trihydroxypropyl) dihydropteridine triphosphate hydrolase, EC 3.5.4.16
   2,5-Diamino-6-(5'-triphosphoryl-3',4'-trihydroxy-2'-oxopentyl)- amino-4-oxopyrimidine => H2O + 7,8-Dihydroneopterin 3'-triphosphate  (cytosol)
   Genes: PPHA_RS09175

14. 2-Amino-4-hydroxy-6-(erythro-1,2,3-trihydroxypropyl) dihydropteridine triphosphate phosphohydrolase (alkaline optimum), EC 3.1.3.1
   3 H2O + 7,8-Dihydroneopterin 3'-triphosphate => 3 Phosphate + 3 H+ + Dihydroneopterin  (cytosol)
   Genes: PPHA_RS08415 and PPHA_RS14640

15. 2-amino-4-hydroxy-6-(D-erythro-1,2,3-trihydroxypropyl)-7,8-dihydropteridine glycolaldehyde-lyase, EC 4.1.2.25
   Dihydroneopterin <=> Glycolaldehyde + 6-hydroxymethyl dihydropterin  (cytosol)
   Genes: PPHA_RS12635

16. ATP:2-amino-4-hydroxy-6-hydroxymethyl-7,8-dihydropteridine 6'-pyrophosphotransferase, EC 2.7.6.3
   ATP + 6-hydroxymethyl dihydropterin <=> AMP + H+ + 2-Amino-4-hydroxy-6-hydroxymethyl-7-8-dihydropteridinediphosphate  (cytosol)
   Genes: PPHA_RS12640

Genes: PPHA_RS02555, PPHA_RS12635, PPHA_RS09175, PPHA_RS04630, PPHA_RS12640, PPHA_RS09170, PPHA_RS08415, PPHA_RS14640, PPHA_RS02520, PPHA_RS11815, PPHA_RS02125